Metabolic pathways - Bacillus sp. 275 (part 6 of 7)
KEGG pathway bazs01100
Organism: Bacillus sp. 275 (Prokaryotes > Bacteria > Bacilli > Bacillus)
The steps and any description are KEGG's general ones. This genome's genes are matched to them by orthology.

Further reactions
(S)-3-Methyl-2-oxopentanoic acid <=> [Dihydrolipoyllysine-residue (2-methylpropanoyl)transferase] S-(2-methylbutanoyl)dihydrolipoyllysine. (S)-3-Methyl-2-oxopentanoic acid + Enzyme N6-(lipoyl)lysine <=> [Dihydrolipoyllysine-residue (2-methylpropanoyl)transferase] S-(2-methylbutanoyl)dihydrolipoyllysine + CO2 (R04225, EC 1.2.4.4). Catalysed by 2-oxoisovalerate dehydrogenase E1 component subunit alpha: BZ167_17935; 2-oxoisovalerate dehydrogenase E1 component subunit beta: BZ167_17940.
(S)-2-Methylbutanoyl-CoA <=> [Dihydrolipoyllysine-residue (2-methylpropanoyl)transferase] S-(2-methylbutanoyl)dihydrolipoyllysine. (S)-2-Methylbutanoyl-CoA + Enzyme N6-(dihydrolipoyl)lysine <=> CoA + [Dihydrolipoyllysine-residue (2-methylpropanoyl)transferase] S-(2-methylbutanoyl)dihydrolipoyllysine (R03174, EC 2.3.1.168). Catalysed by 2-oxoisovalerate dehydrogenase E2 component (dihydrolipoyl transacylase): BZ167_17945.
alpha-D-Glucose <=> D-Fructose (R00878, EC 5.3.1.5). Catalysed by xylose isomerase: BZ167_00590.
D-Fructose <=> D-Fructose 6-phosphate. ATP + D-Fructose <=> ADP + D-Fructose 6-phosphate (R00760, EC 2.7.1.4). Catalysed by fructokinase: BZ167_06335, BZ167_10875.
D-Fructose 1-phosphate <=> Glycerone phosphate. D-Fructose 1-phosphate <=> Glycerone phosphate + D-Glyceraldehyde (R02568, EC 4.1.2.13). Catalysed by fructose-bisphosphate aldolase, class II: BZ167_11685.
D-Fructose 1-phosphate <=> D-Fructose 1,6-bisphosphate. ATP + D-Fructose 1-phosphate <=> ADP + D-Fructose 1,6-bisphosphate (R13203, EC 2.7.1.56). Catalysed by 1-phosphofructokinase: BZ167_02280.
D-Mannose <=> D-Mannose 6-phosphate. Protein N(pi)-phospho-L-histidine + D-Mannose <=> Protein histidine + D-Mannose 6-phosphate (R02630, EC 2.7.1.191). Catalysed by mannose PTS system EIIBCA component: BZ167_16925.
D-Fructose <=> D-Fructose 1-phosphate. Protein N(pi)-phospho-L-histidine + D-Fructose <=> Protein histidine + D-Fructose 1-phosphate (R03232, EC 2.7.1.202). Catalysed by fructose PTS system EIIBC or EIIC component: BZ167_02275.
alpha-D-Glucose <=> beta-D-Glucose (R01602, EC 5.1.3.3). Catalysed by aldose 1-epimerase: BZ167_20065.
beta-D-Glucose <=> beta-D-Glucose 6-phosphate. ATP + beta-D-Glucose <=> ADP + beta-D-Glucose 6-phosphate (R01600, EC 2.7.1.2). Catalysed by glucokinase: BZ167_17510.
alpha-D-Glucose <=> Dextrin. Dextrin + H2O <=> D-Glucose + Dextrin (R01791, EC 3.2.1.10). Catalysed by oligo-1,6-glucosidase: BZ167_08175.
alpha-D-Glucose 6-phosphate <=> alpha-D-Glucose. Protein N(pi)-phospho-L-histidine + D-Glucose <=> Protein histidine + alpha-D-Glucose 6-phosphate (R02738, EC 2.7.1.199). Catalysed by sugar PTS system EIIA component: BZ167_18930; glucose PTS system EIICBA or EIICB component: BZ167_02515.
CTP <=> CMP. CTP + H2O <=> CMP + Diphosphate (R00515, EC 3.6.1.-). Catalysed by nucleoside triphosphate pyrophosphatase: BZ167_16460.
CMP <=> Cytidine. CMP + H2O <=> Cytidine + Orthophosphate (R00511, EC 3.1.3.5). Catalysed by 5'-nucleotidase: BZ167_04910; 2',3'-cyclic-nucleotide 2'-phosphodiesterase / 3'-nucleotidase / 5'-nucleotidase: cpdB.
Cytidine <=> Uridine. Cytidine + H2O <=> Uridine + Ammonia (R01878, EC 3.5.4.5). Catalysed by cytidine deaminase: BZ167_17305.
Cytidine <=> Cytosine. Cytidine + Orthophosphate <=> Cytosine + alpha-D-Ribose 1-phosphate (R02296, EC 2.4.2.2). Catalysed by pyrimidine-nucleoside phosphorylase: deoA.
CMP <=> Cytidine. ATP + Cytidine <=> ADP + CMP (R00513, EC 2.7.1.48). Catalysed by uridine kinase: BZ167_16805.
CMP <=> Cytidine. UTP + Cytidine <=> UDP + CMP (R00516). Catalysed by uridine kinase: BZ167_16805.
CMP <=> Cytidine. GTP + Cytidine <=> GDP + CMP (R00517, EC 2.7.1.48). Catalysed by uridine kinase: BZ167_16805.
CMP <=> Cytidine. dATP + Cytidine <=> dADP + CMP (R01548). Catalysed by uridine kinase: BZ167_16805.
CMP <=> Cytidine. dGTP + Cytidine <=> dGDP + CMP (R02091). Catalysed by uridine kinase: BZ167_16805.
CMP <=> Cytidine. dCTP + Cytidine <=> dCDP + CMP (R02371). Catalysed by uridine kinase: BZ167_16805.
CMP <=> Cytidine. dUTP + Cytidine <=> dUDP + CMP (R02372). Catalysed by uridine kinase: BZ167_16805.
CDP <=> CMP. ATP + CMP <=> ADP + CDP (R00512, EC 2.7.4.25). Catalysed by CMP/dCMP kinase: BZ167_18585.
dUDP <=> dUMP. ATP + dUMP <=> ADP + dUDP (R02098, EC 2.7.4.9). Catalysed by dTMP kinase: BZ167_09545.
dUMP <=> dCMP. dCMP + H2O <=> dUMP + Ammonia (R01663, EC 3.5.4.12). Catalysed by dCMP deaminase: BZ167_17150.
L-Lysine <=> (3S)-3,6-Diaminohexanoate (R00461, EC 5.4.3.2). Catalysed by lysine 2,3-aminomutase: BZ167_19275.
D-Lysine <=> 6-Amino-2-oxohexanoate. D-Lysine + 2-Oxo acid <=> 6-Amino-2-oxohexanoate + D-Amino acid (R02851, EC 2.6.1.21). Catalysed by D-alanine transaminase: BZ167_04675.
L-Serine <=> D-Serine (R00589, EC 5.1.1.10). Catalysed by amino-acid racemase: BZ167_06925.
D-Serine <=> Pyruvate. D-Serine <=> Pyruvate + Ammonia (R00221, EC 4.3.1.18). Catalysed by D-serine dehydratase: BZ167_18155.
L-Serine <=> Dehydroalanine. L-Serine <=> Dehydroalanine + H2O (R00590, EC 4.3.1.17). Catalysed by L-serine dehydratase: BZ167_01480, BZ167_01485.
L-Serine <=> 5,10-Methylenetetrahydromethanopterin. L-Serine + 5,6,7,8-Tetrahydromethanopterin <=> 5,10-Methylenetetrahydromethanopterin + Glycine + H2O (R09099, EC 2.1.2.1). Catalysed by glycine hydroxymethyltransferase: BZ167_11800.
Chitosan <=> D-Glucosaminide. Chitosan + H2O <=> D-Glucosaminide + Chitosan (R02833, EC 3.2.1.132). Catalysed by chitosanase: BZ167_14030.
Chitobiose <=> N-Acetyl-D-glucosamine. Chitobiose + H2O <=> 2 N-Acetyl-D-glucosamine (R00022, EC 3.2.1.52). Catalysed by beta-N-acetylhexosaminidase: BZ167_08680.
Uroporphyrinogen I <=> Coproporphyrinogen I. Uroporphyrinogen I <=> Coproporphyrinogen I + 4 CO2 (R04972, EC 4.1.1.37). Catalysed by uroporphyrinogen decarboxylase: BZ167_04430.
Heme <=> Heme O. Heme + H2O + trans,trans-Farnesyl diphosphate <=> Heme O + Diphosphate (R07411, EC 2.5.1.141). Catalysed by heme o synthase: BZ167_01965, BZ167_05460.
Hydroxyproline <=> L-1-Pyrroline-3-hydroxy-5-carboxylate. Hydroxyproline + NAD+ <=> L-1-Pyrroline-3-hydroxy-5-carboxylate + NADH + H+ (R03291, EC 1.5.1.2). Catalysed by pyrroline-5-carboxylate reductase: BZ167_18140, BZ167_19715.
Hydroxyproline <=> L-1-Pyrroline-3-hydroxy-5-carboxylate. Hydroxyproline + NADP+ <=> L-1-Pyrroline-3-hydroxy-5-carboxylate + NADPH + H+ (R03293, EC 1.5.1.2). Catalysed by pyrroline-5-carboxylate reductase: BZ167_18140, BZ167_19715.
alpha-D-Ribose 1-phosphate <=> D-Ribose 5-phosphate (R01057, EC 5.4.2.2, 5.4.2.7). Catalysed by phosphoglucomutase: BZ167_04840; phosphopentomutase: BZ167_18300.
UMP <=> UTP. UTP + H2O <=> UMP + Diphosphate (R00662, EC 3.6.1.-). Catalysed by nucleoside triphosphate pyrophosphatase: BZ167_16460.
UMP <=> Uridine. UMP + H2O <=> Uridine + Orthophosphate (R00963, EC 3.1.3.5). Catalysed by 5'-nucleotidase: BZ167_04910; 2',3'-cyclic-nucleotide 2'-phosphodiesterase / 3'-nucleotidase / 5'-nucleotidase: cpdB.
UMP <=> Uracil. UMP + Diphosphate <=> Uracil + 5-Phospho-alpha-D-ribose 1-diphosphate (R00966, EC 2.4.2.9). Catalysed by uracil phosphoribosyltransferase: BZ167_11805; pyrimidine operon attenuation protein / uracil phosphoribosyltransferase: BZ167_01680.
UMP <=> Uridine. UTP + Uridine <=> UDP + UMP (R00967). Catalysed by uridine kinase: BZ167_16805.
UMP <=> Uridine. GTP + Uridine <=> GDP + UMP (R00968, EC 2.7.1.48). Catalysed by uridine kinase: BZ167_16805.
UMP <=> Uridine. ITP + Uridine <=> IDP + UMP (R00970). Catalysed by uridine kinase: BZ167_16805.
UMP <=> Uridine. dGTP + Uridine <=> dGDP + UMP (R01880). Catalysed by uridine kinase: BZ167_16805.
UMP <=> Uridine. dTTP + Uridine <=> dTDP + UMP (R02097). Catalysed by uridine kinase: BZ167_16805.
UMP <=> Uridine. dCTP + Uridine <=> dCDP + UMP (R02327). Catalysed by uridine kinase: BZ167_16805.
UMP <=> Uridine. dUTP + Uridine <=> dUDP + UMP (R02332). Catalysed by uridine kinase: BZ167_16805.
Riboflavin <=> FMN. FMN + H2O <=> Riboflavin + Orthophosphate (R00548, EC 3.1.3.102). Catalysed by FMN hydrolase / 5-amino-6-(5-phospho-D-ribitylamino)uracil phosphatase: BZ167_16940.
Thiamin diphosphate <=> Thiamin triphosphate. Thiamin diphosphate + ADP <=> Thiamin triphosphate + AMP (R11319, EC 2.7.4.3). Catalysed by adenylate kinase: BZ167_08910.
Inositol 1-phosphate <=> myo-Inositol. Inositol 1-phosphate + H2O <=> myo-Inositol + Orthophosphate (R01185, EC 3.1.3.25). Catalysed by myo-inositol-1(or 4)-monophosphatase: BZ167_02065, BZ167_08730.
myo-Inositol <=> 2,4,6/3,5-Pentahydroxycyclohexanone. myo-Inositol + NAD+ <=> 2,4,6/3,5-Pentahydroxycyclohexanone + NADH + H+ (R01183, EC 1.1.1.18). Catalysed by myo-inositol 2-dehydrogenase / D-chiro-inositol 1-dehydrogenase: BZ167_10455.
2,4,6/3,5-Pentahydroxycyclohexanone <=> 3D-3,5/4-Trihydroxycyclohexane-1,2-dione. 2,4,6/3,5-Pentahydroxycyclohexanone <=> 3D-3,5/4-Trihydroxycyclohexane-1,2-dione + H2O (R02782, EC 4.2.1.44). Catalysed by inosose dehydratase: BZ167_10445.
3D-3,5/4-Trihydroxycyclohexane-1,2-dione <=> 5-Deoxy-D-glucuronate. 3D-3,5/4-Trihydroxycyclohexane-1,2-dione + H2O <=> 5-Deoxy-D-glucuronate (R08603, EC 3.7.1.22). Catalysed by 3D-(3,5/4)-trihydroxycyclohexane-1,2-dione acylhydrolase (decyclizing): BZ167_10440.
5-Deoxy-D-glucuronate <=> 2-Deoxy-5-keto-D-gluconic acid (R08503, EC 5.3.1.30). Catalysed by 5-deoxy-glucuronate isomerase: BZ167_10430.
Links Menaquinol and Menaquinone. 2 Menaquinol + Oxygen + n H+ <=> 2 Menaquinone + 2 H2O + n H+ (R09492, EC 7.1.1.5). Catalysed by cytochrome aa3-600 menaquinol oxidase subunit II: BZ167_11130; cytochrome aa3-600 menaquinol oxidase subunit I: BZ167_11135; cytochrome aa3-600 menaquinol oxidase subunit III: BZ167_11140; cytochrome aa3-600 menaquinol oxidase subunit IV: BZ167_11145.
Menaquinone <=> Menaquinol. Menaquinone + H+ + NADH <=> Menaquinol + NAD+ (R02964, EC 1.6.5.2). Catalysed by NAD(P)H dehydrogenase (quinone): BZ167_05450; NAD(P)H dehydrogenase (quinone): BZ167_04990.
2-Polyprenyl-6-methoxy-1,4-benzoquinone <=> 2-Polyprenyl-3-methyl-6-methoxy-1,4-benzoquinone. 2-Polyprenyl-6-methoxy-1,4-benzoquinone + S-Adenosyl-L-methionine <=> 2-Polyprenyl-3-methyl-6-methoxy-1,4-benzoquinone + S-Adenosyl-L-homocysteine (R08774). Catalysed by demethylmenaquinone methyltransferase / 2-methoxy-6-polyprenyl-1,4-benzoquinol methylase: BZ167_18655.
Links Ubiquinol and Ubiquinone. 2 Ubiquinol + Oxygen + 4 H+ <=> 2 Ubiquinone + 2 H2O + 4 H+ (R11325, EC 7.1.1.7). Catalysed by cytochrome bd ubiquinol oxidase subunit I: BZ167_10825, BZ167_15110; cytochrome bd ubiquinol oxidase subunit II: BZ167_10830, BZ167_15105.
L-Homocysteine <=> Hydrogen sulfide. L-Homocysteine + H2O <=> Hydrogen sulfide + Ammonia + 2-Oxobutanoate (R01283, EC 4.4.1.2). Catalysed by cystathionine gamma-lyase / homocysteine desulfhydrase: BZ167_16845.
L-Homocysteine <=> L-Methionine. S-Methyl-L-methionine + L-Homocysteine <=> 2 L-Methionine (R11063, EC 2.1.1.10). Catalysed by homocysteine S-methyltransferase: BZ167_08345.
meso-2,6-Diaminoheptanedioate <=> UDP-N-acetylmuramoyl-L-alanyl-gamma-D-glutamyl-meso-2,6-diaminopimelate. ATP + UDP-N-acetylmuramoyl-L-alanyl-D-glutamate + meso-2,6-Diaminoheptanedioate <=> ADP + Orthophosphate + UDP-N-acetylmuramoyl-L-alanyl-gamma-D-glutamyl-meso-2,6-diaminopimelate (R02788, EC 6.3.2.13). Catalysed by UDP-N-acetylmuramoyl-L-alanyl-D-glutamate--2,6-diaminopimelate ligase: BZ167_01815.
UDP-N-acetylmuramoyl-L-alanyl-gamma-D-glutamyl-meso-2,6-diaminopimelate <=> UDP-N-acetylmuramoyl-L-alanyl-D-glutamyl-6-carboxy-L-lysyl-D-alanyl-D-alanine. ATP + UDP-N-acetylmuramoyl-L-alanyl-gamma-D-glutamyl-meso-2,6-diaminopimelate + D-Alanyl-D-alanine <=> ADP + Orthophosphate + UDP-N-acetylmuramoyl-L-alanyl-D-glutamyl-6-carboxy-L-lysyl-D-alanyl-D-alanine (R04617, EC 6.3.2.10). Catalysed by UDP-N-acetylmuramoyl-tripeptide--D-alanyl-D-alanine ligase: BZ167_07270.
UDP-N-acetylmuramoyl-L-alanyl-D-glutamyl-6-carboxy-L-lysyl-D-alanyl-D-alanine <=> Undecaprenyl-diphospho-N-acetylmuramoyl-L-alanyl-D-glutamyl-meso-2,6-diaminopimeloyl-D-alanyl-D-alanine. UDP-N-acetylmuramoyl-L-alanyl-D-glutamyl-6-carboxy-L-lysyl-D-alanyl-D-alanine + di-trans,poly-cis-Undecaprenyl phosphate <=> UMP + Undecaprenyl-diphospho-N-acetylmuramoyl-L-alanyl-D-glutamyl-meso-2,6-diaminopimeloyl-D-alanyl-D-alanine (R05630, EC 2.7.8.13). Catalysed by phospho-N-acetylmuramoyl-pentapeptide-transferase: BZ167_01810.
Undecaprenyl-diphospho-N-acetylmuramoyl-L-alanyl-D-glutamyl-meso-2,6-diaminopimeloyl-D-alanyl-D-alanine <=> Undecaprenyl-diphospho-N-acetylmuramoyl-(N-acetylglucosamine)-L-alanyl-D-glutamyl-meso-2,6-diaminopimeloyl-D-alanyl-D-alanine. Undecaprenyl-diphospho-N-acetylmuramoyl-L-alanyl-D-glutamyl-meso-2,6-diaminopimeloyl-D-alanyl-D-alanine + UDP-N-acetyl-alpha-D-glucosamine <=> Undecaprenyl-diphospho-N-acetylmuramoyl-(N-acetylglucosamine)-L-alanyl-D-glutamyl-meso-2,6-diaminopimeloyl-D-alanyl-D-alanine + UDP (R05032, EC 2.4.1.227). Catalysed by UDP-N-acetylglucosamine--N-acetylmuramyl-(pentapeptide) pyrophosphoryl-undecaprenol N-acetylglucosamine transferase: BZ167_01795.
Sucrose <=> D-Glucose + D-Fructose. Sucrose + H2O <=> D-Fructose + D-Glucose (R00801, EC 3.2.1.10, 3.2.1.20, 3.2.1.26). Catalysed by oligo-1,6-glucosidase: BZ167_08175; alpha-glucosidase: BZ167_14750; beta-fructofuranosidase: BZ167_11195, BZ167_12930.
D-Glucose <=> Sucrose. D-Glucose + Levan <=> Sucrose + Levan (R05140, EC 2.4.1.10). Catalysed by levansucrase: BZ167_09980.
alpha,alpha'-Trehalose 6-phosphate <=> D-Glucose. H2O + alpha,alpha'-Trehalose 6-phosphate <=> D-Glucose + D-Glucose 6-phosphate (R00837, EC 3.2.1.122, 3.2.1.93). Catalysed by trehalose-6-phosphate hydrolase: BZ167_05690; maltose-6'-phosphate glucosidase: BZ167_05505.
Cellulose <=> Cellodextrin. Cellulose + H2O <=> Cellulose + Cellodextrin (R11307, EC 3.2.1.4). Catalysed by endoglucanase: BZ167_00180.
Cellodextrin <=> Cellobiose (R11308, EC 3.2.1.4). Catalysed by endoglucanase: BZ167_00180.
D-Glucuronolactone <=> D-Glucarate. D-Glucuronolactone + NAD+ + 2 H2O <=> D-Glucarate + NADH + H+ (R02957, EC 1.2.1.3). Catalysed by aldehyde dehydrogenase (NAD+): BZ167_10365, BZ167_15680, BZ167_19505.
L-Arabinose <=> L-Ribulose (R01761, EC 5.3.1.4). Catalysed by L-arabinose isomerase: BZ167_16055.
O-Succinyl-L-homoserine <=> 2-Oxobutanoate. O-Succinyl-L-homoserine + H2O <=> 2-Oxobutanoate + Succinate + Ammonia (R00999, EC 2.5.1.48). Catalysed by cystathionine gamma-synthase: BZ167_03620.
O-Succinyl-L-homoserine <=> L-Homocysteine. O-Succinyl-L-homoserine + Hydrogen sulfide <=> L-Homocysteine + Succinate (R01288, EC 2.5.1.48). Catalysed by cystathionine gamma-synthase: BZ167_03620.
Indole-3-acetaldehyde <=> Indole-3-acetate. Indole-3-acetaldehyde + NAD+ + H2O <=> Indole-3-acetate + NADH + H+ (R02678, EC 1.2.1.3). Catalysed by aldehyde dehydrogenase (NAD+): BZ167_10365, BZ167_15680, BZ167_19505.
3-Hydroxyanthranilate <=> Cinnavalininate. 2 3-Hydroxyanthranilate + 4 Oxygen <=> Cinnavalininate + 2 Superoxide + 2 Hydrogen peroxide + 2 H+ (R02670, EC 1.11.1.6). Catalysed by catalase: BZ167_05110, BZ167_10745, BZ167_10860.
Nicotinate D-ribonucleotide <=> Nicotinate. Nicotinate D-ribonucleotide + Diphosphate + ADP + Orthophosphate <=> Nicotinate + 5-Phospho-alpha-D-ribose 1-diphosphate + ATP + H2O + H+ (R01724, EC 6.3.4.21). Catalysed by nicotinate phosphoribosyltransferase: BZ167_14485.
Nicotinate D-ribonucleotide <=> Nicotinate D-ribonucleoside. Nicotinate D-ribonucleotide + H2O <=> Nicotinate D-ribonucleoside + Orthophosphate (R03346, EC 3.1.3.5). Catalysed by 5'-nucleotidase: BZ167_04910; 2',3'-cyclic-nucleotide 2'-phosphodiesterase / 3'-nucleotidase / 5'-nucleotidase: cpdB.
Nicotinate D-ribonucleoside <=> Nicotinate. Nicotinate D-ribonucleoside + Orthophosphate <=> Nicotinate + alpha-D-Ribose 1-phosphate + H+ (R02295, EC 2.4.2.1). Catalysed by purine-nucleoside phosphorylase: BZ167_18305; purine-nucleoside phosphorylase: BZ167_19315.
NAD+ <=> NADP+. ATP + NAD+ <=> ADP + NADP+ (R00104, EC 2.7.1.23). Catalysed by NAD+ kinase: BZ167_03780, BZ167_15750.
NAD+ <=> Nicotinamide. NAD+ + Histone N6-acetyl-L-lysine + H2O <=> Nicotinamide + Histone-L-lysine + O-Acetyl-ADP-ribose + H+ (R10633, EC 2.3.1.286). Catalysed by NAD-dependent protein deacetylase/lipoamidase: BZ167_04685.
NAD+ <=> Nicotinamide. NAD+ + Protein N6-acetyl-L-lysine + H2O <=> Nicotinamide + Protein lysine + O-Acetyl-ADP-ribose + H+ (R10634, EC 2.3.1.286). Catalysed by NAD-dependent protein deacetylase/lipoamidase: BZ167_04685.
dGDP <=> dGTP. dGTP + Pyruvate <=> dGDP + Phosphoenolpyruvate (R01858, EC 2.7.1.40). Catalysed by pyruvate kinase: BZ167_15870.
dGDP <=> dGMP. ATP + dGMP <=> ADP + dGDP (R02090, EC 2.7.4.8). Catalysed by guanylate kinase: BZ167_01570.
dCDP <=> dCMP. ATP + dCMP <=> ADP + dCDP (R01665, EC 2.7.4.25). Catalysed by CMP/dCMP kinase: BZ167_18585.
4-Methyl-2-oxopentanoate <=> L-Leucine. L-Leucine + H2O + NAD+ <=> 4-Methyl-2-oxopentanoate + Ammonia + NADH + H+ (R01088, EC 1.4.1.9). Catalysed by leucine dehydrogenase: BZ167_17920.
Links Enzyme N6-(lipoyl)lysine + 4-Methyl-2-oxopentanoate and [Dihydrolipoyllysine-residue (2-methylpropanoyl)transferase] S-(3-methylbutanoyl)dihydrolipoyllysine. 4-Methyl-2-oxopentanoate + Enzyme N6-(lipoyl)lysine <=> [Dihydrolipoyllysine-residue (2-methylpropanoyl)transferase] S-(3-methylbutanoyl)dihydrolipoyllysine + CO2 (R01702, EC 1.2.4.4). Catalysed by 2-oxoisovalerate dehydrogenase E1 component subunit alpha: BZ167_17935; 2-oxoisovalerate dehydrogenase E1 component subunit beta: BZ167_17940.
1,4-beta-D-Mannan <=> D-Mannose. 1,4-beta-D-Mannan + (n-1) H2O <=> n D-Mannose (R01332, EC 3.2.1.78). Catalysed by mannan endo-1,4-beta-mannosidase: BZ167_10865.
L-Alanine <=> Pyruvate. L-Alanine + NAD+ + H2O <=> Pyruvate + Ammonia + NADH + H+ (R00396, EC 1.4.1.1). Catalysed by alanine dehydrogenase: BZ167_14405.
L-Alanine <=> D-Alanine (R00401, EC 5.1.1.1). Catalysed by alanine racemase: BZ167_07235, BZ167_17825.
2,3-Dihydroxytoluene <=> 2-Hydroxy-6-keto-2,4-heptadienoate. 2,3-Dihydroxytoluene + Oxygen <=> 2-Hydroxy-6-keto-2,4-heptadienoate (R04089, EC 1.13.11.2). Catalysed by catechol 2,3-dioxygenase: BZ167_05470.
Formate <=> CO2. Formate + NAD+ <=> H+ + CO2 + NADH (R00519, EC 1.17.1.9). Catalysed by formate dehydrogenase major subunit: BZ167_03370, BZ167_16860.
Formate <=> Oxalate. Oxalate <=> Formate + CO2 (R00522, EC 4.1.1.2). Catalysed by oxalate decarboxylase: BZ167_13700, BZ167_18775.
N(omega)-Hydroxyarginine <=> Nitric oxide. 2 N(omega)-Hydroxyarginine + Reduced flavodoxin + 2 Oxygen <=> 2 L-Citrulline + 2 Nitric oxide + Oxidized flavodoxin + 2 H2O (R11713, EC 1.14.14.47). Catalysed by nitric-oxide synthase, bacterial: BZ167_05760.
L-Arginine <=> D-Arginine (R00567, EC 5.1.1.10). Catalysed by amino-acid racemase: BZ167_06925.
D-Arginine <=> 5-Guanidino-2-oxopentanoate. D-Arginine + 2-Oxo acid <=> 5-Guanidino-2-oxopentanoate + D-Amino acid (R02924, EC 2.6.1.21). Catalysed by D-alanine transaminase: BZ167_04675.
L-Arginine <=> N(omega)-Hydroxyarginine. 2 L-Arginine + 2 Reduced flavodoxin + 2 Oxygen <=> 2 N(omega)-Hydroxyarginine + 2 Oxidized flavodoxin + 2 H2O (R11712, EC 1.14.14.47). Catalysed by nitric-oxide synthase, bacterial: BZ167_05760.
L-Citrulline <=> L-Arginine. 2 L-Arginine + 3 Reduced flavodoxin + 4 Oxygen <=> 2 L-Citrulline + 2 Nitric oxide + 3 Oxidized flavodoxin + 4 H2O (R11711, EC 1.14.14.47). Catalysed by nitric-oxide synthase, bacterial: BZ167_05760.
Indole <=> L-Tryptophan. L-Serine + Indole <=> L-Tryptophan + H2O (R00674, EC 4.2.1.20). Catalysed by tryptophan synthase alpha chain: BZ167_18715; tryptophan synthase beta chain: BZ167_18710.
Pyridoxamine phosphate <=> Pyridoxamine. ATP + Pyridoxamine <=> ADP + Pyridoxamine phosphate (R02493, EC 2.7.1.35). Catalysed by pyridoxine kinase: BZ167_11205.
D-Glucono-1,5-lactone <=> beta-D-Glucose. beta-D-Glucose + NAD+ <=> D-Glucono-1,5-lactone + NADH + H+ (R01520, EC 1.1.1.47). Catalysed by glucose 1-dehydrogenase: BZ167_07625, BZ167_08180.
D-Glucono-1,5-lactone <=> beta-D-Glucose. beta-D-Glucose + NADP+ <=> D-Glucono-1,5-lactone + NADPH + H+ (R01521, EC 1.1.1.47). Catalysed by glucose 1-dehydrogenase: BZ167_07625, BZ167_08180.
D-Gluconic acid <=> 6-Phospho-D-gluconate. ATP + D-Gluconic acid <=> ADP + 6-Phospho-D-gluconate (R01737, EC 2.7.1.12). Catalysed by gluconokinase: BZ167_13140.
Thiamine <=> 5-(2-Hydroxyethyl)-4-methylthiazole + 4-Amino-5-hydroxymethyl-2-methylpyrimidine. Thiamine + H2O <=> 4-Amino-5-hydroxymethyl-2-methylpyrimidine + 5-(2-Hydroxyethyl)-4-methylthiazole + H+ (R02133, EC 3.5.99.2). Catalysed by thiaminase (transcriptional activator TenA): BZ167_03755.
N-Formyl-4-amino-5-aminomethyl-2-methylpyrimidine <=> 4-Amino-5-aminomethyl-2-methylpyrimidine. N-Formyl-4-amino-5-aminomethyl-2-methylpyrimidine + H2O <=> 4-Amino-5-aminomethyl-2-methylpyrimidine + Formate (R11313, EC 3.5.1.-). Catalysed by formylaminopyrimidine deformylase: BZ167_01745.
4-Amino-5-aminomethyl-2-methylpyrimidine <=> 4-Amino-5-hydroxymethyl-2-methylpyrimidine. 4-Amino-5-aminomethyl-2-methylpyrimidine + H2O <=> 4-Amino-5-hydroxymethyl-2-methylpyrimidine + Ammonia (R09993, EC 3.5.99.2). Catalysed by thiaminase (transcriptional activator TenA): BZ167_03755.
Thymine <=> Thymidine. Thymidine + Orthophosphate <=> Thymine + 2-Deoxy-D-ribose 1-phosphate (R01570, EC 2.4.2.2). Catalysed by pyrimidine-nucleoside phosphorylase: deoA.
Thymidine <=> dTMP. ATP + Thymidine <=> ADP + dTMP (R01567, EC 2.7.1.21). Catalysed by thymidine kinase: BZ167_11720.
dTTP <=> dTMP. dTTP + H2O <=> dTMP + Diphosphate (R11323, EC 3.6.1.-). Catalysed by nucleoside triphosphate pyrophosphatase: BZ167_16460.
Thymidine <=> dTMP. dTMP + H2O <=> Thymidine + Orthophosphate (R01569, EC 3.1.3.5). Catalysed by 5'-nucleotidase: BZ167_04910; 2',3'-cyclic-nucleotide 2'-phosphodiesterase / 3'-nucleotidase / 5'-nucleotidase: cpdB.
7,8-Diaminononanoate <=> 8-Amino-7-(carboxyamino)nonanoate. 7,8-Diaminononanoate + CO2 <=> 8-Amino-7-(carboxyamino)nonanoate (R12933, EC 6.3.3.3). Catalysed by dethiobiotin synthetase: BZ167_00095.
3-Hydroxypimeloyl-CoA <=> 3-Oxopimeloyl-CoA. 3-Hydroxypimeloyl-CoA + NAD+ <=> 3-Oxopimeloyl-CoA + NADH + H+ (R05305, EC 1.1.1.35). Catalysed by 3-hydroxyacyl-CoA dehydrogenase: BZ167_13940.
3-Oxopimeloyl-CoA <=> Glutaryl-CoA. 3-Oxopimeloyl-CoA + CoA <=> Glutaryl-CoA + Acetyl-CoA (R05586, EC 2.3.1.16). Catalysed by acetyl-CoA acyltransferase: BZ167_13945.
Biotin <=> Biotinyl-5'-AMP. ATP + Biotin <=> Diphosphate + Biotinyl-5'-AMP (R01074, EC 6.3.4.15). Catalysed by BirA family transcriptional regulator, biotin operon repressor / biotin---[acetyl-CoA-carboxylase] ligase: BZ167_18815.
Biotinyl-5'-AMP <=> Holo-[carboxylase]. Biotinyl-5'-AMP + Apo-[carboxylase] <=> AMP + Holo-[carboxylase] (R05145, EC 6.3.4.15). Catalysed by BirA family transcriptional regulator, biotin operon repressor / biotin---[acetyl-CoA-carboxylase] ligase: BZ167_18815.
Allantoate <=> (S)-Ureidoglycine. Allantoate + H2O <=> (S)-Ureidoglycine + Ammonia + CO2 (R02423, EC 3.5.3.9). Catalysed by allantoate deiminase: BZ167_14110.
Urea <=> HCO3-. Urea + 2 H2O <=> HCO3- + 2 Ammonia (R13420, EC 3.5.1.5). Catalysed by urease subunit alpha: BZ167_11925; urease subunit beta: BZ167_11920; urease subunit gamma: BZ167_11915.
HCO3- <=> CO2. HCO3- + H+ <=> CO2 + H2O (R10092, EC 4.2.1.1). Catalysed by carbonic anhydrase: BZ167_12880, BZ167_15120; carbonic anhydrase: BZ167_15205.
(S)-Ureidoglycine <=> Glycine. (S)-Ureidoglycine + Glyoxylate <=> Glycine + Oxalureate (R10908, EC 2.6.1.112). Catalysed by (S)-ureidoglycine---glyoxylate transaminase: BZ167_14115.
Starch <=> Dextrin. Starch <=> Dextrin + Maltose (R02112, EC 3.2.1.1). Catalysed by alpha-amylase: BZ167_08085.
Maltodextrin <=> Maltose. Maltodextrin + H2O <=> Maltose (R11262, EC 3.2.1.1). Catalysed by alpha-amylase: BZ167_08085.
Maltose <=> D-Glucose. Maltose + H2O <=> 2 D-Glucose (R00028, EC 3.2.1.20). Catalysed by alpha-glucosidase: BZ167_14750.
Tetrahydrobiopterin <=> 7,8-Dihydrobiopterin. Tetrahydrobiopterin + NADP+ <=> 7,8-Dihydrobiopterin + NADPH + H+ (R11765, EC 1.5.1.3). Catalysed by dihydrofolate reductase: BZ167_19145.
N-Acylsphingosine <=> Glucosylceramide. Glucosylceramide + H2O <=> D-Glucose + N-Acylsphingosine (R01498, EC 3.2.1.45). Catalysed by glucosylceramidase: BZ167_19355.
Reduced FMN <=> FMN. Reduced FMN + NADP+ <=> FMN + NADPH + H+ (R05706, EC 1.5.1.38, 1.5.1.39). Catalysed by FMN reductase (NADPH): BZ167_11165; FMN reductase [NAD(P)H]: BZ167_07660.
Reduced FMN <=> Prenylated FMNH2. Dimethylallyl phosphate + Reduced FMN <=> Prenylated FMNH2 + Orthophosphate (R11225, EC 2.5.1.129). Catalysed by flavin prenyltransferase: BZ167_07815.
L-Ribulose 5-phosphate <=> L-Ribulose. ATP + L-Ribulose <=> ADP + L-Ribulose 5-phosphate (R02439, EC 2.7.1.16). Catalysed by L-ribulokinase: BZ167_16060.
S-(Hydroxymethyl)glutathione <=> S-Formylglutathione. S-(Hydroxymethyl)glutathione + NAD+ <=> S-Formylglutathione + NADH + H+ (R06983, EC 1.1.1.284). Catalysed by S-(hydroxymethyl)glutathione dehydrogenase / alcohol dehydrogenase: BZ167_06745, BZ167_07945.
Molybdoenzyme molybdenum cofactor <=> Guanylyl molybdenum cofactor. Molybdoenzyme molybdenum cofactor + GTP <=> Guanylyl molybdenum cofactor + Diphosphate (R11581, EC 2.7.7.77). Catalysed by molybdenum cofactor guanylyltransferase: BZ167_02335.
Molybdoenzyme molybdenum cofactor <=> Cytidylyl molybdenum cofactor. Molybdoenzyme molybdenum cofactor + CTP <=> Cytidylyl molybdenum cofactor + Diphosphate (R11582, EC 2.7.7.76). Catalysed by molybdenum cofactor cytidylyltransferase: BZ167_10280.
5-Oxoproline <=> L-Glutamate. ATP + 5-Oxoproline + 2 H2O <=> ADP + Orthophosphate + L-Glutamate (R00251, EC 3.5.2.9). Catalysed by 5-oxoprolinase (ATP-hydrolysing) subunit A: BZ167_07575.
Propanoate <=> Propanoyl-CoA. ATP + Propanoate + CoA <=> AMP + Diphosphate + Propanoyl-CoA (R00925, EC 6.2.1.1). Catalysed by acetyl-CoA synthetase: BZ167_15560, BZ167_15740.
Propanoate <=> Propanoyl phosphate. ATP + Propanoate <=> ADP + Propanoyl phosphate (R01353, EC 2.7.2.1). Catalysed by acetate kinase: BZ167_15785.
D-Tagatose 6-phosphate <=> D-Tagatose 1,6-bisphosphate. D-Tagatose 6-phosphate + ATP <=> D-Tagatose 1,6-bisphosphate + ADP (R03236, EC 2.7.1.11). Catalysed by 6-phosphofructokinase 1: BZ167_15865.
D-Tagatose 6-phosphate <=> D-Tagatose 1,6-bisphosphate. CTP + D-Tagatose 6-phosphate <=> CDP + D-Tagatose 1,6-bisphosphate (R03237, EC 2.7.1.11). Catalysed by 6-phosphofructokinase 1: BZ167_15865.
D-Tagatose 6-phosphate <=> D-Tagatose 1,6-bisphosphate. UTP + D-Tagatose 6-phosphate <=> UDP + D-Tagatose 1,6-bisphosphate (R03238, EC 2.7.1.11). Catalysed by 6-phosphofructokinase 1: BZ167_15865.
D-Tagatose 6-phosphate <=> D-Tagatose 1,6-bisphosphate. ITP + D-Tagatose 6-phosphate <=> IDP + D-Tagatose 1,6-bisphosphate (R03239, EC 2.7.1.11). Catalysed by 6-phosphofructokinase 1: BZ167_15865.
myo-Inositol 4-phosphate <=> myo-Inositol. myo-Inositol 4-phosphate + H2O <=> myo-Inositol + Orthophosphate (R01186, EC 3.1.3.25). Catalysed by myo-inositol-1(or 4)-monophosphatase: BZ167_02065, BZ167_08730.
Glycerone <=> Glycerol. Glycerol + NAD+ <=> Glycerone + NADH + H+ (R01034, EC 1.1.1.6). Catalysed by glycerol dehydrogenase: BZ167_06695.
4-Aminobutyraldehyde <=> 4-Aminobutanoate. 4-Aminobutyraldehyde + NADP+ + H2O <=> 4-Aminobutanoate + NADPH + H+ (R01986, EC 1.2.1.3). Catalysed by aldehyde dehydrogenase (NAD+): BZ167_10365, BZ167_15680, BZ167_19505.
4-Aminobutyraldehyde <=> 4-Aminobutanoate. 4-Aminobutyraldehyde + NAD+ + H2O <=> 4-Aminobutanoate + NADH + H+ (R02549, EC 1.2.1.3). Catalysed by aldehyde dehydrogenase (NAD+): BZ167_10365, BZ167_15680, BZ167_19505.
Putrescine <=> N-Acetylputrescine. Acetyl-CoA + Putrescine <=> CoA + N-Acetylputrescine (R01154, EC 2.3.1.57). Catalysed by diamine N-acetyltransferase: BZ167_06670.
3,4-Dihydroxymandelaldehyde <=> 3,4-Dihydroxyphenylethyleneglycol. 3,4-Dihydroxyphenylethyleneglycol + NAD+ <=> 3,4-Dihydroxymandelaldehyde + NADH + H+ (R04880, EC 1.1.1.1). Catalysed by S-(hydroxymethyl)glutathione dehydrogenase / alcohol dehydrogenase: BZ167_06745, BZ167_07945; alcohol dehydrogenase, propanol-preferring: BZ167_00550.
L-Glutamate 5-semialdehyde <=> L-Glutamate. L-Glutamate 5-semialdehyde + NAD+ + H2O <=> L-Glutamate + NADH + H+ (R00245, EC 1.2.1.88). Catalysed by 1-pyrroline-5-carboxylate dehydrogenase: BZ167_08000, BZ167_11320.
3'-Phosphoadenylyl sulfate <=> Adenylyl sulfate. 3'-Phosphoadenylyl sulfate + H2O <=> Adenylyl sulfate + Orthophosphate (R00508, EC 3.1.3.7). Catalysed by bifunctional oligoribonuclease and PAP phosphatase NrnA: BZ167_15825.
D-Galactose <=> D-Tagatose (R13545, EC 5.3.1.4). Catalysed by L-arabinose isomerase: BZ167_16055.
Arabinan <=> L-Arabinose. Arabinan + H2O <=> Arabinan + L-Arabinose (R01762, EC 3.2.1.55). Catalysed by alpha-L-arabinofuranosidase: BZ167_16095, BZ167_16200; arabinoxylan arabinofuranohydrolase: BZ167_00155.
Lactose <=> Lactose 6'-phosphate. Protein N(pi)-phospho-L-histidine + Lactose <=> Protein histidine + Lactose 6'-phosphate (R04393, EC 2.7.1.207). Catalysed by lactose PTS system EIIA component: BZ167_03430; lactose PTS system EIICB component: BZ167_03435.
Lactose 6'-phosphate <=> D-Galactose 6-phosphate. Lactose 6'-phosphate + H2O <=> beta-D-Glucose + D-Galactose 6-phosphate (R03256, EC 3.2.1.85). Catalysed by 6-phospho-beta-galactosidase: BZ167_03425.
Raffinose <=> Sucrose. Raffinose + H2O <=> D-Galactose + Sucrose (R01103, EC 3.2.1.22). Catalysed by alpha-galactosidase: BZ167_15350.
Raffinose <=> Melibiose. Raffinose + H2O <=> Melibiose + D-Fructose (R02410, EC 3.2.1.26). Catalysed by beta-fructofuranosidase: BZ167_11195, BZ167_12930.
Melibiose <=> D-Glucose. Melibiose + H2O <=> D-Galactose + D-Glucose (R01101, EC 3.2.1.22). Catalysed by alpha-galactosidase: BZ167_15350.
Stachyose <=> D-Gal alpha 1->6D-Gal alpha 1->6D-Glucose. Stachyose + H2O <=> D-Gal alpha 1->6D-Gal alpha 1->6D-Glucose + D-Fructose (R03635, EC 3.2.1.26). Catalysed by beta-fructofuranosidase: BZ167_11195, BZ167_12930.
D-Gal alpha 1->6D-Gal alpha 1->6D-Glucose <=> D-Galactose. D-Gal alpha 1->6D-Gal alpha 1->6D-Glucose + H2O <=> D-Galactose + Melibiose (R05549, EC 3.2.1.22). Catalysed by alpha-galactosidase: BZ167_15350.
Raffinose <=> Stachyose. Stachyose + H2O <=> Raffinose + D-Galactose (R03634, EC 3.2.1.22). Catalysed by alpha-galactosidase: BZ167_15350.
sn-Glycerol 3-phosphate <=> Glycerone phosphate. sn-Glycerol 3-phosphate + NAD+ <=> Glycerone phosphate + NADH + H+ (R00842, EC 1.1.1.94). Catalysed by glycerol-3-phosphate dehydrogenase (NAD(P)+): BZ167_18615.
sn-Glycerol 3-phosphate <=> Glycerone phosphate. sn-Glycerol 3-phosphate + NADP+ <=> Glycerone phosphate + NADPH + H+ (R00844, EC 1.1.1.94). Catalysed by glycerol-3-phosphate dehydrogenase (NAD(P)+): BZ167_18615.
sn-Glycerol 3-phosphate <=> Glycerol. ATP + Glycerol <=> ADP + sn-Glycerol 3-phosphate (R00847, EC 2.7.1.30). Catalysed by glycerol kinase: BZ167_04850.
sn-Glycerol 3-phosphate <=> Glycerone phosphate. sn-Glycerol 3-phosphate + FAD <=> Glycerone phosphate + FADH2 (R00848, EC 1.1.5.3). Catalysed by glycerol-3-phosphate dehydrogenase: BZ167_04845.
